# Metabolic pathways - Corynebacterium phocae (part 6 of 6)
KEGG pathway cpho01100
Organism: Corynebacterium phocae (Prokaryotes > Bacteria > Actinomycetota > Corynebacterium)
Derived from the reference map by orthology, which does not show that the pathway is active here.

## Further reactions
- alpha,alpha'-Trehalose 6-phosphate <=> alpha,alpha-Trehalose. alpha,alpha'-Trehalose 6-phosphate + H2O <=> alpha,alpha-Trehalose + Orthophosphate (R02778, EC 3.1.3.12). Catalysed by trehalose 6-phosphate phosphatase: CPHO_02235.
- (Indol-3-yl)acetamide <=> Indole-3-acetate. (Indol-3-yl)acetamide + H2O <=> Indole-3-acetate + Ammonia (R03096, EC 3.5.1.4). Catalysed by amidase: CPHO_11650.
- Phenylacetyl-CoA <=> Phenylacetic acid. Phenylacetyl-CoA + H2O <=> Phenylacetic acid + CoA (R09840, EC 3.1.2.-). Catalysed by acyl-CoA thioesterase: CPHO_12205.
- 3-Hydroxyanthranilate <=> Cinnavalininate. 2 3-Hydroxyanthranilate + 4 Oxygen <=> Cinnavalininate + 2 Superoxide + 2 Hydrogen peroxide + 2 H+ (R02670, EC 1.11.1.6). Catalysed by catalase: CPHO_01050.
- Nicotinate D-ribonucleotide <=> Nicotinate. Nicotinate D-ribonucleotide + Diphosphate + ADP + Orthophosphate <=> Nicotinate + 5-Phospho-alpha-D-ribose 1-diphosphate + ATP + H2O + H+ (R01724, EC 6.3.4.21). Catalysed by nicotinate phosphoribosyltransferase: CPHO_02790.
- Nicotinate <=> Nicotinamide. Nicotinamide + H2O <=> Nicotinate + Ammonia (R01268, EC 3.5.1.19). Catalysed by nicotinamidase/pyrazinamidase: CPHO_02995.
- Nicotinate D-ribonucleotide <=> Nicotinate D-ribonucleoside. Nicotinate D-ribonucleotide + H2O <=> Nicotinate D-ribonucleoside + Orthophosphate (R03346, EC 3.1.3.5). Catalysed by 5'-nucleotidase: CPHO_05480.
- Nicotinate D-ribonucleoside <=> Nicotinate. Nicotinate D-ribonucleoside + Orthophosphate <=> Nicotinate + alpha-D-Ribose 1-phosphate + H+ (R02295, EC 2.4.2.1). Catalysed by purine-nucleoside phosphorylase: CPHO_01980.
- NAD+ <=> NADP+. ATP + NAD+ <=> ADP + NADP+ (R00104, EC 2.7.1.23). Catalysed by NAD+ kinase: CPHO_06355.
- NAD+ <=> Nicotinamide. NAD+ + Histone N6-acetyl-L-lysine + H2O <=> Nicotinamide + Histone-L-lysine + O-Acetyl-ADP-ribose + H+ (R10633, EC 2.3.1.286). Catalysed by NAD-dependent protein deacetylase/lipoamidase: CPHO_00300.
- NAD+ <=> Nicotinamide. NAD+ + Protein N6-acetyl-L-lysine + H2O <=> Nicotinamide + Protein lysine + O-Acetyl-ADP-ribose + H+ (R10634, EC 2.3.1.286). Catalysed by NAD-dependent protein deacetylase/lipoamidase: CPHO_00300.
- dGDP <=> dGTP. dGTP + Pyruvate <=> dGDP + Phosphoenolpyruvate (R01858, EC 2.7.1.40). Catalysed by pyruvate kinase: CPHO_04530.
- dGDP <=> dGMP. ATP + dGMP <=> ADP + dGDP (R02090, EC 2.7.4.8). Catalysed by guanylate kinase: CPHO_05715.
- dCDP <=> dCMP. ATP + dCMP <=> ADP + dCDP (R01665, EC 2.7.4.25). Catalysed by CMP/dCMP kinase: CPHO_06300.
- L-Alanine <=> Pyruvate. L-Alanine + NAD+ + H2O <=> Pyruvate + Ammonia + NADH + H+ (R00396, EC 1.4.1.1). Catalysed by alanine dehydrogenase: CPHO_03110.
- L-Alanine <=> D-Alanine (R00401, EC 5.1.1.1). Catalysed by alanine racemase: CPHO_10175.
- Formate <=> CO2. Formate + NAD+ <=> H+ + CO2 + NADH (R00519, EC 1.17.1.9). Catalysed by formate dehydrogenase major subunit: CPHO_07980, CPHO_07985; formate dehydrogenase iron-sulfur subunit: CPHO_07975.
- 4-Guanidinobutanamide <=> 4-Guanidinobutanoate. 4-Guanidinobutanamide + H2O <=> 4-Guanidinobutanoate + Ammonia (R03180, EC 3.5.1.4). Catalysed by amidase: CPHO_11650.
- Indole <=> L-Tryptophan. L-Serine + Indole <=> L-Tryptophan + H2O (R00674, EC 4.2.1.20). Catalysed by tryptophan synthase alpha chain: CPHO_12070; tryptophan synthase beta chain: CPHO_12065.
- Pyridoxamine phosphate <=> Pyridoxamine. ATP + Pyridoxamine <=> ADP + Pyridoxamine phosphate (R02493, EC 2.7.1.35). Catalysed by pyridoxine kinase: CPHO_03520.
- O-Phospho-L-serine <=> L-Cysteine. O-Phospho-L-serine + Hydrogen sulfide <=> L-Cysteine + Orthophosphate (R07274, EC 2.5.1.47). Catalysed by cysteine synthase: CPHO_02630.
- Thymine <=> Thymidine. Thymidine + Orthophosphate <=> Thymine + 2-Deoxy-D-ribose 1-phosphate (R01570, EC 2.4.2.4). Catalysed by thymidine phosphorylase: CPHO_03905.
- dTTP <=> dTMP. dTTP + H2O <=> dTMP + Diphosphate (R11323, EC 3.6.1.-). Catalysed by nucleoside triphosphate pyrophosphatase: CPHO_09775.
- Thymidine <=> dTMP. dTMP + H2O <=> Thymidine + Orthophosphate (R01569, EC 3.1.3.5). Catalysed by 5'-nucleotidase: CPHO_05480.
- 7,8-Diaminononanoate <=> 8-Amino-7-(carboxyamino)nonanoate. 7,8-Diaminononanoate + CO2 <=> 8-Amino-7-(carboxyamino)nonanoate (R12933, EC 6.3.3.3). Catalysed by dethiobiotin synthetase: CPHO_02910.
- Biotin <=> Biotinyl-5'-AMP. ATP + Biotin <=> Diphosphate + Biotinyl-5'-AMP (R01074, EC 6.3.4.15). Catalysed by BirA family transcriptional regulator, biotin operon repressor / biotin---[acetyl-CoA-carboxylase] ligase: CPHO_09735.
- Biotinyl-5'-AMP <=> Holo-[carboxylase]. Biotinyl-5'-AMP + Apo-[carboxylase] <=> AMP + Holo-[carboxylase] (R05145, EC 6.3.4.15). Catalysed by BirA family transcriptional regulator, biotin operon repressor / biotin---[acetyl-CoA-carboxylase] ligase: CPHO_09735.
- Urea <=> HCO3-. Urea + 2 H2O <=> HCO3- + 2 Ammonia (R13420, EC 3.5.1.5). Catalysed by urease subunit alpha: ureC (CPHO_02555); urease subunit beta: CPHO_02550; urease subunit gamma: CPHO_02545.
- HCO3- <=> CO2. HCO3- + H+ <=> CO2 + H2O (R10092, EC 4.2.1.1). Catalysed by carbonic anhydrase: CPHO_02130.
- ADP-glucose <=> alpha-Maltose 1-phosphate. ADP-glucose + D-Glucose 1-phosphate <=> ADP + alpha-Maltose 1-phosphate (R11530, EC 2.4.1.342). Catalysed by alpha-maltose-1-phosphate synthase: CPHO_07835.
- alpha-Maltose 1-phosphate <=> Amylose. alpha-Maltose 1-phosphate + Amylose(n) <=> Orthophosphate + Amylose(n+2) (R09994, EC 2.4.99.16). Catalysed by starch synthase (maltosyl-transferring): CPHO_07450.
- Starch <=> Dextrin. Starch <=> Dextrin + Maltose (R02112, EC 3.2.1.1). Catalysed by maltose alpha-D-glucosyltransferase / alpha-amylase: CPHO_09755.
- Maltodextrin <=> Maltose. Maltodextrin + H2O <=> Maltose (R11262, EC 3.2.1.1). Catalysed by maltose alpha-D-glucosyltransferase / alpha-amylase: CPHO_09755.
- Maltose <=> alpha,alpha-Trehalose (R01557, EC 5.4.99.16). Catalysed by maltose alpha-D-glucosyltransferase / alpha-amylase: CPHO_09755.
- Maltose <=> D-Glucose. Amylose + n D-Glucose <=> n Maltose (R05196, EC 2.4.1.25). Catalysed by 4-alpha-glucanotransferase: CPHO_03465.
- Tetrahydrobiopterin <=> 7,8-Dihydrobiopterin. Tetrahydrobiopterin + NADP+ <=> 7,8-Dihydrobiopterin + NADPH + H+ (R11765, EC 1.5.1.3). Catalysed by dihydrofolate reductase: CPHO_09100.
- Galactosylceramide <=> GM4. Galactosylceramide + N-Acetylneuraminate <=> GM4 + H2O (R04018, EC 3.2.1.18). Catalysed by sialidase-1: CPHO_04675.
- Reduced FMN <=> FMN. Reduced FMN + NADP+ <=> FMN + NADPH + H+ (R05706, EC 1.5.1.38). Catalysed by FMN reductase: CPHO_05540.
- 2-Hydroxyhepta-2,4-dienedioate <=> 2,4-Dihydroxyhept-2-enedioate. 2-Hydroxyhepta-2,4-dienedioate + H2O <=> 2,4-Dihydroxyhept-2-enedioate (R06897, EC 4.2.1.-). Catalysed by 2-oxo-hept-3-ene-1,7-dioate hydratase: CPHO_12160.
- 2-Oxohept-3-enedioate <=> 2,4-Dihydroxyhept-2-enedioate. 2-Oxohept-3-enedioate + H2O <=> 2,4-Dihydroxyhept-2-enedioate (R04132, EC 4.2.1.-). Catalysed by 2-oxo-hept-3-ene-1,7-dioate hydratase: CPHO_12160.
- Molybdoenzyme molybdenum cofactor <=> Guanylyl molybdenum cofactor. Molybdoenzyme molybdenum cofactor + GTP <=> Guanylyl molybdenum cofactor + Diphosphate (R11581, EC 2.7.7.77). Catalysed by molybdenum cofactor guanylyltransferase: CPHO_07580.
- Propanoate <=> Propanoyl-CoA. ATP + Propanoate + CoA <=> AMP + Diphosphate + Propanoyl-CoA (R00925, EC 6.2.1.1). Catalysed by acetyl-CoA synthetase: CPHO_06835.
- Propanoate <=> Propanoyl phosphate. ATP + Propanoate <=> ADP + Propanoyl phosphate (R01353, EC 2.7.2.1). Catalysed by acetate kinase: CPHO_10910.
- D-Tagatose 6-phosphate <=> D-Tagatose 1,6-bisphosphate. D-Tagatose 6-phosphate + ATP <=> D-Tagatose 1,6-bisphosphate + ADP (R03236, EC 2.7.1.11). Catalysed by ATP-dependent phosphofructokinase / diphosphate-dependent phosphofructokinase: CPHO_07330.
- myo-Inositol 4-phosphate <=> myo-Inositol. myo-Inositol 4-phosphate + H2O <=> myo-Inositol + Orthophosphate (R01186, EC 3.1.3.25). Catalysed by myo-inositol-1(or 4)-monophosphatase: CPHO_04500, CPHO_05270.
- 3,4-Dihydroxymandelaldehyde <=> 3,4-Dihydroxyphenylethyleneglycol. 3,4-Dihydroxyphenylethyleneglycol + NAD+ <=> 3,4-Dihydroxymandelaldehyde + NADH + H+ (R04880, EC 1.1.1.1). Catalysed by alcohol dehydrogenase, propanol-preferring: CPHO_08205.
- L-Glutamate 5-semialdehyde <=> L-Glutamate. L-Glutamate 5-semialdehyde + NAD+ + H2O <=> L-Glutamate + NADH + H+ (R00245, EC 1.2.1.88). Catalysed by RHH-type transcriptional regulator, proline utilization regulon repressor / proline dehydrogenase / delta 1-pyrroline-5-carboxylate dehydrogenase: CPHO_09675.
- 3'-Phosphoadenylyl sulfate <=> Adenylyl sulfate. 3'-Phosphoadenylyl sulfate + H2O <=> Adenylyl sulfate + Orthophosphate (R00508, EC 3.1.3.7). Catalysed by 3'(2'), 5'-bisphosphate nucleotidase: CPHO_09090; bifunctional oligoribonuclease and PAP phosphatase NrnA: CPHO_04920.
- UDP-L-arabinose <=> UDP-L-arabinofuranose (R09009, EC 5.4.99.9). Catalysed by UDP-galactopyranose mutase: CPHO_11590.
- Raffinose <=> Melibiose. Raffinose + H2O <=> Melibiose + D-Fructose (R02410, EC 3.2.1.26). Catalysed by beta-fructofuranosidase: CPHO_07840.
- Stachyose <=> D-Gal alpha 1->6D-Gal alpha 1->6D-Glucose. Stachyose + H2O <=> D-Gal alpha 1->6D-Gal alpha 1->6D-Glucose + D-Fructose (R03635, EC 3.2.1.26). Catalysed by beta-fructofuranosidase: CPHO_07840.
- sn-Glycerol 3-phosphate <=> Glycerol. sn-Glycerol 3-phosphate + H2O <=> Glycerol + Orthophosphate (R00841, EC 3.1.3.21). Catalysed by glycerol-1-phosphatase: CPHO_06365.
- sn-Glycerol 3-phosphate <=> Glycerone phosphate. sn-Glycerol 3-phosphate + NAD+ <=> Glycerone phosphate + NADH + H+ (R00842, EC 1.1.1.94). Catalysed by glycerol-3-phosphate dehydrogenase (NAD(P)+): CPHO_06645.
- sn-Glycerol 3-phosphate <=> Glycerone phosphate. sn-Glycerol 3-phosphate + NADP+ <=> Glycerone phosphate + NADPH + H+ (R00844, EC 1.1.1.94). Catalysed by glycerol-3-phosphate dehydrogenase (NAD(P)+): CPHO_06645.
- sn-Glycerol 3-phosphate <=> Glycerol. ATP + Glycerol <=> ADP + sn-Glycerol 3-phosphate (R00847, EC 2.7.1.30). Catalysed by glycerol kinase: glpK (CPHO_11600).
- sn-Glycerol 3-phosphate <=> Glycerone phosphate. sn-Glycerol 3-phosphate + FAD <=> Glycerone phosphate + FADH2 (R00848, EC 1.1.5.3). Catalysed by glycerol-3-phosphate dehydrogenase: CPHO_11605.
- N-Acetyl-D-glucosamine 6-phosphate <=> D-Glucosamine 6-phosphate. N-Acetyl-D-glucosamine 6-phosphate + H2O <=> D-Glucosamine 6-phosphate + Acetate (R02059, EC 3.5.1.25). Catalysed by N-acetylglucosamine-6-phosphate deacetylase: CPHO_04315.
- N-Acetyl-D-glucosamine 6-phosphate <=> N-Acetyl-D-mannosamine 6-phosphate (R02087, EC 5.1.3.9). Catalysed by N-acylglucosamine-6-phosphate 2-epimerase: CPHO_04330.
- CDP-diacylglycerol <=> Phosphatidylglycerophosphate. CDP-diacylglycerol + sn-Glycerol 3-phosphate <=> CMP + Phosphatidylglycerophosphate (R01801, EC 2.7.8.5). Catalysed by CDP-diacylglycerol---glycerol-3-phosphate 3-phosphatidyltransferase: CPHO_05005.
- Cardiolipin <=> Phosphatidylglycerol. 2 Phosphatidylglycerol <=> Cardiolipin + Glycerol (R07390, EC 2.7.8.-). Catalysed by cardiolipin synthase A/B: CPHO_10865.
- D-Glucose 6-phosphate <=> D-Glucose. ATP + D-Glucose <=> ADP + D-Glucose 6-phosphate (R00299, EC 2.7.1.2). Catalysed by glucokinase: CPHO_04130, CPHO_04325.
- D-Glucose 6-phosphate <=> D-Fructose 6-phosphate (R00771, EC 5.3.1.9). Catalysed by glucose-6-phosphate isomerase: CPHO_08910.
- Cys-Gly <=> Glycine + L-Cysteine. Cys-Gly + H2O <=> L-Cysteine + Glycine (R00899, EC 3.4.11.1, 3.4.11.2). Catalysed by leucyl aminopeptidase: CPHO_04055; aminopeptidase N: CPHO_03145, CPHO_12355.
- R-S-Cysteinylglycine <=> S-Substituted L-cysteine. R-S-Cysteinylglycine + H2O <=> S-Substituted L-cysteine + Glycine (R04951, EC 3.4.11.1, 3.4.11.2). Catalysed by leucyl aminopeptidase: CPHO_04055; aminopeptidase N: CPHO_03145, CPHO_12355.
- L-Asparagine <=> L-Aspartate. L-Asparagine + H2O <=> L-Aspartate + Ammonia (R00485, EC 3.5.1.1). Catalysed by L-asparaginase: CPHO_04360.
- L-Asparagine <=> L-Aspartate. ATP + L-Aspartate + L-Glutamine + H2O <=> AMP + Diphosphate + L-Asparagine + L-Glutamate (R00578, EC 6.3.5.4). Catalysed by asparagine synthase (glutamine-hydrolysing): CPHO_04080.
- ITP <=> IMP. ITP + H2O <=> IMP + Diphosphate (R00720, EC 3.6.1.66). Catalysed by XTP/dITP diphosphohydrolase: CPHO_02830.
- ITP <=> IDP. ATP + IDP <=> ADP + ITP (R00722, EC 2.7.4.6). Catalysed by nucleoside-diphosphate kinase: CPHO_03225.
- Ethanol <=> Acetaldehyde. Ethanol + NAD+ <=> Acetaldehyde + NADH + H+ (R00754, EC 1.1.1.1). Catalysed by alcohol dehydrogenase, propanol-preferring: CPHO_08205.
- Dolichyl phosphate D-mannose <=> GDP-mannose + Dolichyl phosphate. GDP-mannose + Dolichyl phosphate <=> GDP + Dolichyl phosphate D-mannose (R01009, EC 2.4.1.83). Catalysed by dolichol-phosphate mannosyltransferase: CPHO_06155.
- D-Ribose <=> D-Ribose 5-phosphate. ATP + D-Ribose <=> ADP + D-Ribose 5-phosphate (R01051, EC 2.7.1.15). Catalysed by ribokinase: CPHO_12105.
- O-Acetyl-L-homoserine <=> L-Homocysteine. O-Acetyl-L-homoserine + Hydrogen sulfide <=> L-Homocysteine + Acetate (R01287, EC 2.5.1.49). Catalysed by O-acetylhomoserine (thiol)-lyase: CPHO_09975.
- Deoxycytidine <=> dCMP. dCMP + H2O <=> Deoxycytidine + Orthophosphate (R01664, EC 3.1.3.5). Catalysed by 5'-nucleotidase: CPHO_05480.
- (R)-S-Lactoylglutathione <=> (R)-Lactate. (R)-S-Lactoylglutathione + H2O <=> Glutathione + (R)-Lactate (R01736, EC 3.1.2.6). Catalysed by hydroxyacylglutathione hydrolase: CPHO_05510.
- O-Acetyl-L-homoserine <=> L-Homoserine. Acetyl-CoA + L-Homoserine <=> CoA + O-Acetyl-L-homoserine (R01776, EC 2.3.1.31). Catalysed by homoserine O-acetyltransferase/O-succinyltransferase: CPHO_09980.
- O-Acetyl-L-homoserine <=> L-Homocysteine. O-Acetyl-L-homoserine + Thiosulfate + Thioredoxin + H+ <=> L-Homocysteine + Sulfite + Thioredoxin disulfide + Acetate (R02026). Catalysed by O-acetylhomoserine (thiol)-lyase: CPHO_09975.
- Nicotinamide-beta-riboside <=> Nicotinamide. Nicotinamide-beta-riboside + Orthophosphate <=> Nicotinamide + alpha-D-Ribose 1-phosphate (R02294, EC 2.4.2.1). Catalysed by purine-nucleoside phosphorylase: CPHO_01980.
- Nicotinamide-beta-riboside <=> Nicotinamide D-ribonucleotide. Nicotinamide D-ribonucleotide + H2O <=> Nicotinamide-beta-riboside + Orthophosphate (R02323, EC 3.1.3.5). Catalysed by 5'-nucleotidase: CPHO_05480.
- Nicotinamide D-ribonucleotide <=> NAD+. ATP + Nicotinamide D-ribonucleotide <=> Diphosphate + NAD+ (R00137, EC 2.7.7.18). Catalysed by nicotinate-nucleotide adenylyltransferase: CPHO_03325.
- Nicotinamide D-ribonucleotide <=> Nicotinate D-ribonucleotide. Nicotinamide D-ribonucleotide + H2O <=> Nicotinate D-ribonucleotide + Ammonia (R02322, EC 3.5.1.42). Catalysed by nicotinamide-nucleotide amidase: CPHO_05010.
- Deoxycytidine <=> Deoxyuridine. Deoxycytidine + H2O <=> Deoxyuridine + Ammonia (R02485, EC 3.5.4.5). Catalysed by cytidine deaminase: CPHO_03910.
- Deoxyuridine <=> dUMP. dUMP + H2O <=> Deoxyuridine + Orthophosphate (R02102, EC 3.1.3.5). Catalysed by 5'-nucleotidase: CPHO_05480.
- Deoxyuridine <=> Uracil. Deoxyuridine + Orthophosphate <=> Uracil + 2-Deoxy-D-ribose 1-phosphate (R02484, EC 2.4.2.4, 2.4.2.1). Catalysed by thymidine phosphorylase: CPHO_03905; purine-nucleoside phosphorylase: CPHO_01980.
- beta-D-Fructose 6-phosphate <=> alpha-D-Glucose 6-phosphate. alpha-D-Glucose 6-phosphate <=> beta-D-Fructose 6-phosphate (R02740, EC 5.3.1.9). Catalysed by glucose-6-phosphate isomerase: CPHO_08910.
- 2-Deoxy-D-ribose 5-phosphate <=> D-Glyceraldehyde 3-phosphate. 2-Deoxy-D-ribose 5-phosphate <=> D-Glyceraldehyde 3-phosphate + Acetaldehyde (R01066, EC 4.1.2.4). Catalysed by deoxyribose-phosphate aldolase: CPHO_01970.
- 2-Deoxy-D-ribose 5-phosphate <=> Deoxyribose. 2-Deoxy-D-ribose 5-phosphate + ADP <=> Deoxyribose + ATP (R02750, EC 2.7.1.15). Catalysed by ribokinase: CPHO_12105.
- 3-Oxoacyl-[acyl-carrier protein] <=> (3R)-3-Hydroxyacyl-[acyl-carrier protein]. (3R)-3-Hydroxyacyl-[acyl-carrier protein] + NADP+ <=> 3-Oxoacyl-[acyl-carrier protein] + NADPH + H+ (R02767, EC 1.1.1.100). Catalysed by 3-oxoacyl-[acyl-carrier protein] reductase: fabG.
- UDP-N-acetylmuramoyl-L-alanine <=> UDP-N-acetylmuramoyl-L-alanyl-D-glutamate. ATP + UDP-N-acetylmuramoyl-L-alanine + D-Glutamate <=> ADP + Orthophosphate + UDP-N-acetylmuramoyl-L-alanyl-D-glutamate (R02783, EC 6.3.2.9). Catalysed by UDP-N-acetylmuramoylalanine--D-glutamate ligase: murD (CPHO_04235).
- UDP-N-acetylmuramoyl-L-alanyl-gamma-D-glutamyl-L-lysine <=> UDPMurNAc(oyl-L-Ala-D-gamma-Glu-L-Lys-D-Ala-D-Ala). ATP + UDP-N-acetylmuramoyl-L-alanyl-gamma-D-glutamyl-L-lysine + D-Alanyl-D-alanine <=> ADP + Orthophosphate + UDPMurNAc(oyl-L-Ala-D-gamma-Glu-L-Lys-D-Ala-D-Ala) (R04573, EC 6.3.2.10). Catalysed by UDP-N-acetylmuramoyl-tripeptide--D-alanyl-D-alanine ligase: CPHO_04225.
- UDPMurNAc(oyl-L-Ala-D-gamma-Glu-L-Lys-D-Ala-D-Ala) <=> MurAc(oyl-L-Ala-D-gamma-Glu-L-Lys-D-Ala-D-Ala)-diphospho-undecaprenol. UDPMurNAc(oyl-L-Ala-D-gamma-Glu-L-Lys-D-Ala-D-Ala) + di-trans,poly-cis-Undecaprenyl phosphate <=> UMP + MurAc(oyl-L-Ala-D-gamma-Glu-L-Lys-D-Ala-D-Ala)-diphospho-undecaprenol (R05629, EC 2.7.8.13). Catalysed by phospho-N-acetylmuramoyl-pentapeptide-transferase: CPHO_04230.
- MurAc(oyl-L-Ala-D-gamma-Glu-L-Lys-D-Ala-D-Ala)-diphospho-undecaprenol <=> Undecaprenyl-diphospho-N-acetylmuramoyl-(N-acetylglucosamine)-L-alanyl-gamma-D-glutamyl-L-lysyl-D-alanyl-D-alanine. MurAc(oyl-L-Ala-D-gamma-Glu-L-Lys-D-Ala-D-Ala)-diphospho-undecaprenol + UDP-N-acetyl-alpha-D-glucosamine <=> Undecaprenyl-diphospho-N-acetylmuramoyl-(N-acetylglucosamine)-L-alanyl-gamma-D-glutamyl-L-lysyl-D-alanyl-D-alanine + UDP (R05662, EC 2.4.1.227). Catalysed by UDP-N-acetylglucosamine--N-acetylmuramyl-(pentapeptide) pyrophosphoryl-undecaprenol N-acetylglucosamine transferase: CPHO_04245.
- Undecaprenyl-diphospho-N-acetylmuramoyl-(N-acetylglucosamine)-L-alanyl-gamma-D-glutamyl-L-lysyl-D-alanyl-D-alanine <=> Undecaprenyl-diphospho-N-acetylmuramoyl-(N-acetylglucosamine)-L-alanyl-D-isoglutaminyl-L-lysyl-D-alanyl-D-alanine. ATP + Undecaprenyl-diphospho-N-acetylmuramoyl-(N-acetylglucosamine)-L-alanyl-gamma-D-glutamyl-L-lysyl-D-alanyl-D-alanine + Ammonia <=> ADP + Orthophosphate + Undecaprenyl-diphospho-N-acetylmuramoyl-(N-acetylglucosamine)-L-alanyl-D-isoglutaminyl-L-lysyl-D-alanyl-D-alanine (R05030, EC 6.3.5.13). Catalysed by lipid II isoglutaminyl synthase (glutamine-hydrolysing): CPHO_00985; lipid II isoglutaminyl synthase (glutamine-hydrolysing): CPHO_00990.
- XTP <=> Xanthosine 5'-phosphate. XTP + H2O <=> Xanthosine 5'-phosphate + Diphosphate (R02720, EC 3.6.1.66). Catalysed by XTP/dITP diphosphohydrolase: CPHO_02830.
- Pantetheine <=> Pantetheine 4'-phosphate. ATP + Pantetheine <=> ADP + Pantetheine 4'-phosphate (R02971, EC 2.7.1.33). Catalysed by type I pantothenate kinase: CPHO_08115.
- 3-Mercaptolactate <=> Mercaptopyruvate. 3-Mercaptolactate + NAD+ <=> Mercaptopyruvate + NADH + H+ (R03104, EC 1.1.1.27). Catalysed by L-lactate dehydrogenase: ldh.
- UDP-N-acetylmuramoyl-L-alanine <=> UDP-N-acetylmuramate. ATP + UDP-N-acetylmuramate + L-Alanine <=> ADP + Orthophosphate + UDP-N-acetylmuramoyl-L-alanine (R03193, EC 6.3.2.8). Catalysed by UDP-N-acetylmuramate--alanine ligase: CPHO_04250.
- Carbamate <=> Carbamoyl phosphate. ATP + Carbamate <=> ADP + Carbamoyl phosphate (R01395, EC 6.3.5.5). Catalysed by carbamoyl-phosphate synthase large subunit: carB; carbamoyl-phosphate synthase small subunit: CPHO_05695.
- D-Allose 6-phosphate <=> D-Allulose 6-phosphate (R09030, EC 5.3.1.6). Catalysed by ribose 5-phosphate isomerase B: CPHO_03155.
- L-Selenocysteine <=> L-Alanine + Hydrogen selenide. L-Selenocysteine + Reduced acceptor <=> Hydrogen selenide + L-Alanine + Acceptor (R03599, EC 4.4.1.16). Catalysed by cysteine desulfurase / selenocysteine lyase: CPHO_05905.
- Hydrogen selenide <=> Selenophosphoric acid. ATP + Hydrogen selenide + H2O <=> AMP + Selenophosphoric acid + Orthophosphate (R03595, EC 2.7.9.3). Catalysed by selenide, water dikinase: CPHO_07965.
- Selenophosphoric acid <=> L-Selenocysteinyl-tRNA(Sec). L-Seryl-tRNA(Sec) + Selenophosphoric acid <=> L-Selenocysteinyl-tRNA(Sec) + Orthophosphate (R08219, EC 2.9.1.1). Catalysed by L-seryl-tRNA(Ser) seleniumtransferase: CPHO_07955.
- Glutaminyl-tRNA <=> L-Glutamyl-tRNA(Gln). Glutaminyl-tRNA + L-Glutamate + Orthophosphate + ADP <=> L-Glutamyl-tRNA(Gln) + L-Glutamine + ATP + H2O (R03905, EC 6.3.5.7). Catalysed by aspartyl-tRNA(Asn)/glutamyl-tRNA(Gln) amidotransferase subunit A: CPHO_07350; aspartyl-tRNA(Asn)/glutamyl-tRNA(Gln) amidotransferase subunit B: CPHO_07325; aspartyl-tRNA(Asn)/glutamyl-tRNA(Gln) amidotransferase subunit C: CPHO_07355.
- 3-Hydroxyisovaleryl-CoA <=> 3-Methylcrotonyl-CoA. 3-Hydroxyisovaleryl-CoA <=> 3-Methylcrotonyl-CoA + H2O (R04137, EC 4.2.1.17). Catalysed by enoyl-CoA hydratase: CPHO_06845.
- (2S,3S)-3-Hydroxy-2-methylbutanoyl-CoA <=> 2-Methylbut-2-enoyl-CoA. (2S,3S)-3-Hydroxy-2-methylbutanoyl-CoA <=> 2-Methylbut-2-enoyl-CoA + H2O (R04204, EC 4.2.1.17). Catalysed by enoyl-CoA hydratase: CPHO_06845.
- GM3 <=> Lactosylceramide. Lactosylceramide + N-Acetylneuraminate <=> GM3 + H2O (R03491, EC 3.2.1.18). Catalysed by sialidase-1: CPHO_04675.
- L-Selenocystathionine <=> Selenohomocysteine. L-Selenocystathionine + H2O <=> Selenohomocysteine + Ammonia + Pyruvate (R04941, EC 4.4.1.13). Catalysed by cysteine-S-conjugate beta-lyase: CPHO_03440.
- Selenohomocysteine <=> L-Selenomethionine. Selenohomocysteine + 5-Methyltetrahydropteroyltri-L-glutamate <=> L-Selenomethionine + Tetrahydropteroyltri-L-glutamate (R09365, EC 2.1.1.14). Catalysed by 5-methyltetrahydropteroyltriglutamate--homocysteine methyltransferase: CPHO_00110.
- L-Selenomethionine <=> Selenomethionyl-tRNA(Met). ATP + L-Selenomethionine + tRNA(Met) <=> AMP + Diphosphate + Selenomethionyl-tRNA(Met) (R04773, EC 6.1.1.10). Catalysed by methionyl-tRNA synthetase: CPHO_08705.
- trans-3-Chloroallyl aldehyde <=> trans-3-Chloro-2-propene-1-ol. trans-3-Chloro-2-propene-1-ol + NAD+ <=> trans-3-Chloroallyl aldehyde + NADH + H+ (R05233, EC 1.1.1.1). Catalysed by alcohol dehydrogenase, propanol-preferring: CPHO_08205.
- cis-3-Chloroallyl aldehyde <=> cis-3-Chloro-2-propene-1-ol. cis-3-Chloro-2-propene-1-ol + NAD+ <=> cis-3-Chloroallyl aldehyde + NADH + H+ (R05234, EC 1.1.1.1). Catalysed by alcohol dehydrogenase, propanol-preferring: CPHO_08205.
- (S)-2-Aminobutanoate <=> 2-Oxobutanoate. (S)-2-Aminobutanoate + 2-Oxoglutarate <=> 2-Oxobutanoate + L-Glutamate (R10991, EC 2.6.1.42). Catalysed by branched-chain amino acid aminotransferase: CPHO_04060.
- Triacylated phosphatidyl-myo-inositol tetramannoside <=> Triacylated phosphatidyl-myo-inositol pentamannoside. beta-D-Mannosylphosphodecaprenol + Triacylated phosphatidyl-myo-inositol tetramannoside <=> Decaprenol phosphate + Triacylated phosphatidyl-myo-inositol pentamannoside (R11997, EC 2.4.1.-). Catalysed by alpha-1,2-mannosyltransferase: CPHO_10830.

## Other genes on the map
- CPHO_07525: ATP synthase F0F1 subunit A [K02108]
- CPHO_07515: ATP synthase F0F1 subunit B [K02109]
- CPHO_07520: ATP F0F1 synthase subunit C [K02110]
- CPHO_07505: ATP synthase F0F1 subunit alpha [K02111; EC 7.1.2.2, 7.2.2.1]
- CPHO_07495: ATP F0F1 synthase subunit beta [K02112; EC 7.1.2.2, 7.2.2.1]
- CPHO_07510: ATP F0F1 synthase subunit delta [K02113]
- CPHO_07490: ATP synthase F0F1 subunit epsilon [K02114]
- CPHO_07500: ATP synthase F0F1 subunit gamma [K02115]
- CPHO_02770: cytochrome C oxidase subunit I [K02274; EC 7.1.1.9]
- CPHO_04085: cytochrome B [K02275; EC 7.1.1.9]
- CPHO_04095: cytochrome B [K02276; EC 7.1.1.9]
- CPHO_04310: glucosamine-6-phosphate deaminase [K02564; EC 3.5.99.6]
- CPHO_04215: cell division protein FtsI [K03587; EC 3.4.16.4]
- CPHO_06180: NADH dehydrogenase [K03885; EC 1.6.5.9]
- CPHO_04100: cytochrome C [K03889; EC 7.1.1.8]
- CPHO_04105: menaquinol-cytochrome C reductase [K03890; EC 7.1.1.8]
- CPHO_04110: menaquinol-cytochrome C reductase [K03891; EC 7.1.1.8]
- CPHO_00145: penicillin-binding protein [K05364]
- CPHO_09860: D-alanyl-D-alanine carboxypeptidase [K07258; EC 3.4.16.4]
- CPHO_10735: D-alanyl-D-alanine carboxypeptidase [K07259; EC 3.4.16.4, 3.4.21.-]
- CPHO_00630: membrane protein [K13686; EC 2.4.2.46]
- CPHO_11465: membrane protein [K13687; EC 2.4.2.-]
- CPHO_04090: cytochrome C oxidase [K27109; EC 7.1.1.9]
- CPHO_09635: LytR family transcriptional regulator [K27775]

## Modules complete in this genome
- Valine/isoleucine biosynthesis, pyruvate => valine / 2-oxobutanoate => isoleucine (M00019)
- Cysteine biosynthesis, serine => cysteine (M00021)
- Tryptophan biosynthesis, chorismate => tryptophan (M00023)
- Tetrahydrofolate biosynthesis, GTP => THF (M00126)
- C10-C20 isoprenoid biosynthesis, bacteria (M00364)
- C10-C20 isoprenoid biosynthesis, archaea (M00365)
- Histidine biosynthesis, PRPP => histidine (M00026)
- Ornithine biosynthesis, glutamate => ornithine (M00028)
- De novo purine biosynthesis, PRPP + glutamine => IMP (M00048)
- Adenine ribonucleotide biosynthesis, IMP => ADP,ATP (M00049)
- Guanine ribonucleotide biosynthesis, IMP => GDP,GTP (M00050)
- Deoxyribonucleotide biosynthesis, ADP/GDP/CDP/UDP => dATP/dGTP/dCTP/dUTP (M00053)
- beta-Oxidation, acyl-CoA synthesis (M00086)
- C1-unit interconversion, prokaryotes (M00140)
- Histidine degradation, histidine => N-formiminoglutamate => glutamate (M00045)
- Citrate cycle, first carbon oxidation, oxaloacetate => 2-oxoglutarate (M00010)
- Citrate cycle, second carbon oxidation, 2-oxoglutarate => oxaloacetate (M00011)
- Glycolysis, core module involving three-carbon compounds (M00002)
- Gluconeogenesis, oxaloacetate => fructose-6P (M00003)
- Pentose phosphate pathway (Pentose phosphate cycle) (M00004)
- PRPP biosynthesis, ribose-5P => PRPP (M00005)
- Pentose phosphate pathway, oxidative phase, glucose-6P => ribulose-5P (M00006)
- Glycolysis (Embden-Meyerhof pathway), glucose => pyruvate (M00001)
- Pentose phosphate pathway, non-oxidative phase, fructose-6P => ribose-5P (M00007)
- Citrate cycle (TCA cycle, Krebs cycle) (M00009)
- Proline biosynthesis, glutamate => proline (M00015)
- Lysine biosynthesis, succinyl-DAP pathway, aspartate => lysine (M00016)
- Threonine biosynthesis, aspartate => homoserine => threonine (M00018)
- Coenzyme A biosynthesis, pantothenate => CoA (M00120)
- Biotin biosynthesis, pimeloyl-ACP/CoA => biotin (M00123)
- C5 isoprenoid biosynthesis, non-mevalonate pathway (M00096)
- Cytochrome bc1 complex respiratory unit (M00151)
- Cytochrome c oxidase, prokaryotes (M00155)
- UDP-Glc biosynthesis, Glc => UDP-Glc (M00549)
- Glycine cleavage system (M00621)
- Galactose degradation, Leloir pathway, galactose => alpha-D-glucose-1P (M00632)
- UDP-Gal biosynthesis, Gal => UDP-Gal (M00554)
- Isoleucine biosynthesis, threonine => 2-oxobutanoate => isoleucine (M00570)
- F-type ATPase, prokaryotes and chloroplasts (M00157)
- Biotin biosynthesis, BioW pathway, pimelate => pimeloyl-CoA => biotin (M00577)
- Phosphate acetyltransferase-acetate kinase pathway, acetyl-CoA => acetate (M00579)
- Leucine biosynthesis, 2-oxoisovalerate => 2-oxoisocaproate (M00432)
- Fatty acid biosynthesis, elongation (M00083)
- CAM (Crassulacean acid metabolism), dark (M00168)
- Pyruvate oxidation, pyruvate => acetyl-CoA (M00307)
- Arginine biosynthesis, ornithine => arginine (M00844)
- Glycogen degradation, glycogen => glucose-6P (M00855)
- dTDP-L-Rha biosynthesis, Glc-1P => dTDP-L-Rha (M00793)
- Lipoic acid biosynthesis, plants and bacteria, octanoyl-ACP => dihydrolipoyl-E2/H (M00881)
- Pyrimidine deoxyribonucleotide biosynthesis, UDP => dTTP (M00938)
- Proline degradation, proline => glutamate (M00970)
- Heme biosynthesis, bacteria, glutamyl-tRNA => coproporphyrin III => heme (M00926)
- UDP-GlcNAc biosynthesis, prokaryotes, Fru-6P => UDP-GlcNAc (M00909)
- Pyridoxal phosphate biosynthesis, R5P + glyceraldehyde-3P + glutamine => pyridoxal-P (M00916)
- UDP-MurNAc biosynthesis, Fru-6P => UDP-MurNAc (M00995)
- Galactofuranan biosynthesis, decaprenyl phosphate + UDP-GlcNAc (+ dTDP-Rha/UDP-Galf) => GL-5 (M00888)
- UDP-ManNAcA biosynthesis, UDP-GlcNAc => UDP-ManNAcA (M01014)
- Mycolic acid biosynthesis, meromycolic acid + alpha-carboxyacyl-CoA + trehalose => TMM => TDM/mAGP/GMM (M00887)
- UDP-Galf biosynthesis, UDP-Glc => UDP-Galf (M01004)
- Methylcitrate cycle (M00982)
- GDP-Man biosynthesis, Fru-6P => GDP-Man (M01000)

## Related pathways
- Glycolysis / Gluconeogenesis; Citrate cycle (TCA cycle); Pentose phosphate pathway; Pentose and glucuronate interconversions; Fructose and mannose metabolism; Galactose metabolism; Ascorbate and aldarate metabolism; Fatty acid biosynthesis; Fatty acid degradation; Ubiquinone and other terpenoid-quinone biosynthesis; Oxidative phosphorylation; Arginine biosynthesis; Purine metabolism; Pyrimidine metabolism; Alanine, aspartate and glutamate metabolism; Glycine, serine and threonine metabolism; Monobactam biosynthesis; Cysteine and methionine metabolism; Valine, leucine and isoleucine degradation; Valine, leucine and isoleucine biosynthesis; Lysine biosynthesis; Lysine degradation; Arginine and proline metabolism; Carbapenem biosynthesis; Histidine metabolism; Tyrosine metabolism; Phenylalanine metabolism; Benzoate degradation; Tryptophan metabolism; Phenylalanine, tyrosine and tryptophan biosynthesis; Novobiocin biosynthesis; beta-Alanine metabolism; Taurine and hypotaurine metabolism; Selenocompound metabolism; Cyanoamino acid metabolism; D-Amino acid metabolism; Glutathione metabolism; Starch and sucrose metabolism; Other glycan degradation; Other types of O-glycan biosynthesis; Mannose type O-glycan biosynthesis; Amino sugar and nucleotide sugar metabolism; Streptomycin biosynthesis; Polyketide sugar unit biosynthesis; Acarbose and validamycin biosynthesis; O-Antigen nucleotide sugar biosynthesis; O-Antigen repeat unit biosynthesis; Exopolysaccharide biosynthesis; Peptidoglycan biosynthesis; Teichoic acid biosynthesis; Glycerolipid metabolism; Inositol phosphate metabolism; Glycerophospholipid metabolism; Sphingolipid metabolism; Pyruvate metabolism; Chloroalkane and chloroalkene degradation; Naphthalene degradation; Aminobenzoate degradation; Glyoxylate and dicarboxylate metabolism; Propanoate metabolism; Styrene degradation; Butanoate metabolism; C5-Branched dibasic acid metabolism; One carbon pool by folate; Methane metabolism; Carbon fixation by Calvin cycle; Other carbon fixation pathways; Thiamine metabolism; Riboflavin metabolism; Vitamin B6 metabolism; Nicotinate and nicotinamide metabolism; Pantothenate and CoA biosynthesis; Biotin metabolism; Lipoic acid metabolism; Folate biosynthesis; Porphyrin metabolism; Terpenoid backbone biosynthesis; Carotenoid biosynthesis; Pinene, camphor and geraniol degradation; Nitrogen metabolism; Sulfur metabolism; Biosynthesis of siderophore group nonribosomal peptides
